EMBL GEMs Massilibacterium senegalense mt8: Sulfur metabolism
Organism: Massilibacterium senegalense mt8
3 reactions and 2 genes.
The model file names no subsystems; reactions are grouped by the subsystem or pathway that their identifiers have in BiGG, VMH, KEGG or MetaCyc, so a group may be only a fragment of its pathway.

- Adenosine 5'-phosphosulfate + Reduced thioredoxin => AMP + 2 H+ + Sulfite + Oxidized thioredoxin in the cytosol. Adenosine 5'-phosphosulfate reductase; (EC 1.8.4.10), encoded by WP_062199442.1.
- Reduced FMN + O2 + Taurine => Aminoacetaldehyde + FMN + H+ + H2O + Sulfite in the cytosol. FMNH2 dependent monooxygenase, encoded by WP_062197381.1.
- 3 Menaquinol 8 [cytosol] + 2 H+ [periplasm] + Sulfite [periplasm] => 3 Menaquinone 8 [cytosol] + 3 H2O [periplasm] + Hydrogen sulfide [periplasm]. Sulfite reductase (menaquinol) periplasmic, no gene assigned.